# Metabolic pathways - Pseudomonas canadensis (part 2 of 9)
KEGG pathway pcaa01100
Organism: Pseudomonas canadensis (Prokaryotes > Bacteria > other Gammaproteobacteria > Pseudomonas)
The steps and any description are KEGG's general ones. This genome's genes are matched to them by orthology.

Pentose phosphate pathway (Pentose phosphate cycle) (module M00004, complete in this genome):
5. From the product of step 3: D-Ribulose 5-phosphate <=> D-Ribose 5-phosphate. D-Ribose 5-phosphate <=> D-Ribulose 5-phosphate (R01056, EC 5.3.1.6). Catalysed by ribose 5-phosphate isomerase A: rpiA (V6L78_04890); ribose 5-phosphate isomerase B: rpiB (V6L78_21385).
6. D-Ribose 5-phosphate + D-Xylulose 5-phosphate <=> Sedoheptulose 7-phosphate + D-Glyceraldehyde 3-phosphate. Sedoheptulose 7-phosphate + D-Glyceraldehyde 3-phosphate <=> D-Ribose 5-phosphate + D-Xylulose 5-phosphate (R01641, EC 2.2.1.1). Catalysed by transketolase: tkt (V6L78_05495), tkt (V6L78_16820).
7. Sedoheptulose 7-phosphate + D-Glyceraldehyde 3-phosphate <=> D-Erythrose 4-phosphate + D-Fructose 6-phosphate (R08575, EC 2.2.1.2). Catalysed by transaldolase: V6L78_23570, tal (V6L78_26085).
8. D-Erythrose 4-phosphate + D-Xylulose 5-phosphate <=> D-Fructose 6-phosphate + D-Glyceraldehyde 3-phosphate. D-Fructose 6-phosphate + D-Glyceraldehyde 3-phosphate <=> D-Erythrose 4-phosphate + D-Xylulose 5-phosphate (R01067, EC 2.2.1.1). Catalysed by transketolase: tkt.
9. D-Fructose 6-phosphate <=> alpha-D-Glucose 6-phosphate. alpha-D-Glucose 6-phosphate <=> D-Fructose 6-phosphate (R13199, EC 5.3.1.9). Catalysed by glucose-6-phosphate isomerase: pgi (V6L78_08295).
10. alpha-D-Glucose 6-phosphate <=> beta-D-Glucose 6-phosphate (R02739, EC 5.1.3.15, 5.3.1.9). Catalysed by glucose-6-phosphate 1-epimerase: V6L78_03755; glucose-6-phosphate isomerase: pgi.

Valine/isoleucine biosynthesis, pyruvate => valine / 2-oxobutanoate => isoleucine (module M00019, complete in this genome):
1. Pyruvate <=> (S)-2-Acetolactate. (S)-2-Acetolactate + CO2 <=> 2 Pyruvate (R00226, EC 2.2.1.6). Catalysed by acetolactate synthase I/II/III large subunit: V6L78_08410, V6L78_26540; acetolactate synthase I/III small subunit: ilvN (V6L78_08415).
2. (S)-2-Acetolactate <=> 3-Hydroxy-3-methyl-2-oxobutanoic acid (R05071, EC 1.1.1.86). Catalysed by ketol-acid reductoisomerase: ilvC (V6L78_08420).
3. 3-Hydroxy-3-methyl-2-oxobutanoic acid => (R)-2,3-Dihydroxy-3-methylbutanoate. (R)-2,3-Dihydroxy-3-methylbutanoate + NADP+ <=> 3-Hydroxy-3-methyl-2-oxobutanoic acid + NADPH + H+ (R04440, EC 1.1.1.86). Catalysed by ketol-acid reductoisomerase: ilvC.
Alternative to steps 2-3: (S)-2-Acetolactate => (R)-2,3-Dihydroxy-3-methylbutanoate. (R)-2,3-Dihydroxy-3-methylbutanoate + NADP+ <=> (S)-2-Acetolactate + NADPH + H+ (R04439, EC 1.1.1.86). Catalysed by ketol-acid reductoisomerase: ilvC.
4. (R)-2,3-Dihydroxy-3-methylbutanoate <=> 3-Methyl-2-oxobutanoic acid. (R)-2,3-Dihydroxy-3-methylbutanoate <=> 3-Methyl-2-oxobutanoic acid + H2O (R04441, EC 4.2.1.9). Catalysed by dihydroxy-acid dehydratase: ilvD (V6L78_05035).
5. 3-Methyl-2-oxobutanoic acid <=> L-Valine. L-Valine + 2-Oxoglutarate <=> 3-Methyl-2-oxobutanoic acid + L-Glutamate (R01214, EC 2.6.1.42). Catalysed by branched-chain amino acid aminotransferase: V6L78_14785.
6. New starting compound: 2-Oxobutanoate <=> (S)-2-Aceto-2-hydroxybutanoate. Pyruvate + 2-Oxobutanoate <=> (S)-2-Aceto-2-hydroxybutanoate + CO2 (R08648, EC 2.2.1.6). Catalysed by acetolactate synthase I/II/III large subunit: V6L78_08410, V6L78_26540; acetolactate synthase I/III small subunit: ilvN.
7. (S)-2-Aceto-2-hydroxybutanoate <=> (R)-3-Hydroxy-3-methyl-2-oxopentanoate (R05069, EC 1.1.1.86). Catalysed by ketol-acid reductoisomerase: ilvC.
8. (R)-3-Hydroxy-3-methyl-2-oxopentanoate => (R)-2,3-Dihydroxy-3-methylpentanoate. (R)-2,3-Dihydroxy-3-methylpentanoate + NADP+ <=> (R)-3-Hydroxy-3-methyl-2-oxopentanoate + NADPH + H+ (R05068, EC 1.1.1.86). Catalysed by ketol-acid reductoisomerase: ilvC.
9. (R)-2,3-Dihydroxy-3-methylpentanoate <=> (S)-3-Methyl-2-oxopentanoic acid. (R)-2,3-Dihydroxy-3-methylpentanoate <=> (S)-3-Methyl-2-oxopentanoic acid + H2O (R05070, EC 4.2.1.9). Catalysed by dihydroxy-acid dehydratase: ilvD.
10. (S)-3-Methyl-2-oxopentanoic acid <=> L-Isoleucine. L-Isoleucine + 2-Oxoglutarate <=> (S)-3-Methyl-2-oxopentanoic acid + L-Glutamate (R02199, EC 2.6.1.42). Catalysed by branched-chain amino acid aminotransferase: V6L78_14785.

Heme biosynthesis, plants and bacteria, glutamate => heme (module M00121, complete in this genome):
1. L-Glutamate <=> L-Glutamyl-tRNA(Glu). tRNA(Glu) + L-Glutamate + ATP <=> L-Glutamyl-tRNA(Glu) + Diphosphate + AMP (R05578, EC 6.1.1.17). Catalysed by glutamyl-tRNA synthetase: gltX (V6L78_13845).
2. L-Glutamyl-tRNA(Glu) <=> (S)-4-Amino-5-oxopentanoate. L-Glutamyl-tRNA(Glu) + NADPH + H+ <=> (S)-4-Amino-5-oxopentanoate + tRNA(Glu) + NADP+ (R04109, EC 1.2.1.70). Catalysed by glutamyl-tRNA reductase: hemA (V6L78_30950).
3. (S)-4-Amino-5-oxopentanoate <=> 5-Aminolevulinate. 5-Aminolevulinate <=> (S)-4-Amino-5-oxopentanoate (R02272, EC 5.4.3.8). Catalysed by glutamate-1-semialdehyde 2,1-aminomutase: hemL (V6L78_07255).
4. 5-Aminolevulinate <=> Porphobilinogen. 2 5-Aminolevulinate <=> Porphobilinogen + 2 H2O (R00036, EC 4.2.1.24). Catalysed by porphobilinogen synthase: hemB (V6L78_04460), hemB (V6L78_23275).
5. Porphobilinogen <=> Hydroxymethylbilane. 4 Porphobilinogen + H2O <=> Hydroxymethylbilane + 4 Ammonia (R00084, EC 2.5.1.61). Catalysed by hydroxymethylbilane synthase: hemC (V6L78_04355).
6. Hydroxymethylbilane <=> Uroporphyrinogen III. Hydroxymethylbilane <=> Uroporphyrinogen III + H2O (R03165, EC 4.2.1.75). Catalysed by uroporphyrinogen-III synthase: V6L78_04360.
7. Uroporphyrinogen III <=> Coproporphyrinogen III. Uroporphyrinogen III <=> Coproporphyrinogen III + 4 CO2 (R03197, EC 4.1.1.37). Catalysed by uroporphyrinogen decarboxylase: hemE (V6L78_01285).
8. Coproporphyrinogen III <=> Protoporphyrinogen IX. Coproporphyrinogen III + Oxygen <=> Protoporphyrinogen IX + 2 CO2 + 2 H2O (R03220, EC 1.3.3.3). Catalysed by coproporphyrinogen III oxidase: hemF (V6L78_03170). Alternatively: Coproporphyrinogen III + 2 S-Adenosyl-L-methionine <=> Protoporphyrinogen IX + 2 CO2 + 2 L-Methionine + 2 5'-Deoxyadenosine (R06895, EC 1.3.98.3). Catalysed by oxygen-independent coproporphyrinogen III oxidase: hemN (V6L78_11645).
9. Protoporphyrinogen IX <=> Protoporphyrin. Protoporphyrinogen IX + 3 Acceptor <=> Protoporphyrin + 3 Reduced acceptor (R12605, EC 1.3.99.-). Catalysed by protoporphyrinogen IX oxidase: hemJ (V6L78_06405).
10. Protoporphyrin <=> Heme. Protoporphyrin + Fe2+ <=> Heme + 2 H+ (R00310, EC 4.98.1.1). Catalysed by protoporphyrin/coproporphyrin ferrochelatase: hemH (V6L78_30855).

Lysine biosynthesis, succinyl-DAP pathway, aspartate => lysine (module M00016, complete in this genome):
1. L-Aspartate <=> 4-Phospho-L-aspartate. ATP + L-Aspartate <=> ADP + 4-Phospho-L-aspartate (R00480, EC 2.7.2.4). Catalysed by aspartate kinase: V6L78_10760.
2. 4-Phospho-L-aspartate <=> L-Aspartate 4-semialdehyde. L-Aspartate 4-semialdehyde + Orthophosphate + NADP+ <=> 4-Phospho-L-aspartate + NADPH + H+ (R02291, EC 1.2.1.11). Catalysed by aspartate-semialdehyde dehydrogenase: asd (V6L78_13935).
3. L-Aspartate 4-semialdehyde <=> (2S,4S)-4-Hydroxy-2,3,4,5-tetrahydrodipicolinate. L-Aspartate 4-semialdehyde + Pyruvate <=> (2S,4S)-4-Hydroxy-2,3,4,5-tetrahydrodipicolinate + H2O (R10147, EC 4.3.3.7). Catalysed by 4-hydroxy-tetrahydrodipicolinate synthase: dapA (V6L78_17800), dapA (V6L78_27060), V6L78_27335.
4. (2S,4S)-4-Hydroxy-2,3,4,5-tetrahydrodipicolinate <=> 2,3,4,5-Tetrahydrodipicolinate. 2,3,4,5-Tetrahydrodipicolinate + NAD+ + H2O <=> (2S,4S)-4-Hydroxy-2,3,4,5-tetrahydrodipicolinate + NADH + H+ (R04198, EC 1.17.1.8). Catalysed by 4-hydroxy-tetrahydrodipicolinate reductase: dapB (V6L78_08165). Alternatively: 2,3,4,5-Tetrahydrodipicolinate + NADP+ + H2O <=> (2S,4S)-4-Hydroxy-2,3,4,5-tetrahydrodipicolinate + NADPH + H+ (R04199, EC 1.17.1.8). Catalysed by 4-hydroxy-tetrahydrodipicolinate reductase: dapB.
5. 2,3,4,5-Tetrahydrodipicolinate <=> N-Succinyl-2-L-amino-6-oxoheptanedioate. Succinyl-CoA + 2,3,4,5-Tetrahydrodipicolinate + H2O <=> CoA + N-Succinyl-2-L-amino-6-oxoheptanedioate (R04365, EC 2.3.1.117). Catalysed by 2,3,4,5-tetrahydropyridine-2,6-dicarboxylate N-succinyltransferase: dapD (V6L78_28380).
6. N-Succinyl-2-L-amino-6-oxoheptanedioate <=> N-Succinyl-LL-2,6-diaminoheptanedioate. N-Succinyl-LL-2,6-diaminoheptanedioate + 2-Oxoglutarate <=> N-Succinyl-2-L-amino-6-oxoheptanedioate + L-Glutamate (R04475, EC 2.6.1.17). Catalysed by acetylornithine/N-succinyldiaminopimelate aminotransferase: V6L78_05990, V6L78_25970; N-succinyldiaminopimelate aminotransferase: dapC (V6L78_28045).
7. N-Succinyl-LL-2,6-diaminoheptanedioate <=> LL-2,6-Diaminoheptanedioate. N-Succinyl-LL-2,6-diaminoheptanedioate + H2O <=> Succinate + LL-2,6-Diaminoheptanedioate (R02734, EC 3.5.1.18). Catalysed by succinyl-diaminopimelate desuccinylase: dapE (V6L78_28405).
8. LL-2,6-Diaminoheptanedioate <=> meso-2,6-Diaminoheptanedioate (R02735, EC 5.1.1.7). Catalysed by diaminopimelate epimerase: dapF (V6L78_04295), dapF (V6L78_17040), V6L78_23495.
9. meso-2,6-Diaminoheptanedioate <=> L-Lysine. meso-2,6-Diaminoheptanedioate <=> L-Lysine + CO2 (R00451, EC 4.1.1.20). Catalysed by diaminopimelate decarboxylase: lysA (V6L78_04300).

Cobalamin biosynthesis, cobyrinate a,c-diamide => cobalamin (module M00122, complete in this genome):
1. Cob(II)yrinate a,c diamide <=> Adenosyl cobyrinate a,c diamide. 2 ATP + 2 Cob(II)yrinate a,c diamide + [Reduced NADPH---hemoprotein reductase] <=> 2 Triphosphate + 2 Adenosyl cobyrinate a,c diamide + [Oxidized NADPH---hemoprotein reductase] (R12184, EC 2.5.1.17). Catalysed by cob(I)alamin adenosyltransferase: V6L78_09800; cob(I)alamin adenosyltransferase: cobO (V6L78_12105).
2. Adenosyl cobyrinate a,c diamide <=> Adenosyl cobyrinate hexaamide. Adenosyl cobyrinate a,c diamide + 4 L-Glutamine + 4 ATP + 4 H2O <=> Adenosyl cobyrinate hexaamide + 4 L-Glutamate + 4 Orthophosphate + 4 ADP (R05225, EC 6.3.5.10). Catalysed by adenosylcobyric acid synthase: V6L78_12130.
3. Adenosyl cobyrinate hexaamide <=> Adenosyl cobinamide. ATP + Adenosyl cobyrinate hexaamide + (R)-1-Aminopropan-2-ol <=> ADP + Orthophosphate + Adenosyl cobinamide (R07302, EC 6.3.1.10). Catalysed by cobalamin biosynthesis protein CobC: cobD (V6L78_12125); adenosylcobinamide-phosphate synthase: cbiB (V6L78_12120).
4. Adenosyl cobinamide <=> Adenosyl cobinamide phosphate. Adenosyl cobinamide + ATP <=> Adenosyl cobinamide phosphate + ADP (R05221, EC 2.7.1.156). Catalysed by adenosylcobinamide kinase / adenosylcobinamide-phosphate guanylyltransferase: cobU (V6L78_12135). Alternatively: Adenosyl cobinamide + GTP <=> Adenosyl cobinamide phosphate + GDP (R06558, EC 2.7.1.156). Catalysed by adenosylcobinamide kinase / adenosylcobinamide-phosphate guanylyltransferase: cobU.
Alternative to steps 3-4: Adenosyl cobyrinate hexaamide <=> Adenosyl cobinamide phosphate. Adenosyl cobyrinate hexaamide + D-1-Aminopropan-2-ol O-phosphate + ATP <=> Adenosyl cobinamide phosphate + ADP + Orthophosphate (R06529, EC 6.3.1.10). Catalysed by cobalamin biosynthesis protein CobC: cobD; adenosylcobinamide-phosphate synthase: cbiB.
5. Adenosyl cobinamide phosphate <=> Adenosine-GDP-cobinamide. Adenosyl cobinamide phosphate + GTP <=> Adenosine-GDP-cobinamide + Diphosphate (R05222, EC 2.7.7.62). Catalysed by adenosylcobinamide kinase / adenosylcobinamide-phosphate guanylyltransferase: cobU.
6. New starting compound: Dimethylbenzimidazole <=> N1-(5-Phospho-alpha-D-ribosyl)-5,6-dimethylbenzimidazole. Nicotinate D-ribonucleotide + Dimethylbenzimidazole <=> Nicotinate + N1-(5-Phospho-alpha-D-ribosyl)-5,6-dimethylbenzimidazole + H+ (R04148, EC 2.4.2.21). Catalysed by nicotinate-nucleotide--dimethylbenzimidazole phosphoribosyltransferase: cobT (V6L78_12140).
7. N1-(5-Phospho-alpha-D-ribosyl)-5,6-dimethylbenzimidazole <=> alpha-Ribazole. N1-(5-Phospho-alpha-D-ribosyl)-5,6-dimethylbenzimidazole + H2O <=> alpha-Ribazole + Orthophosphate (R04594, EC 3.1.3.73). Catalysed by alpha-ribazole phosphatase: cobC (V6L78_12145).
8. Adenosine-GDP-cobinamide + alpha-Ribazole <=> Cobamide coenzyme. Cobamide coenzyme + GMP <=> Adenosine-GDP-cobinamide + alpha-Ribazole (R05223, EC 2.7.8.26). Catalysed by adenosylcobinamide-GDP ribazoletransferase: V6L78_12150.

Riboflavin biosynthesis, plants and bacteria, GTP => riboflavin/FMN/FAD (module M00125, complete in this genome):
1. GTP <=> 2,5-Diamino-6-(5-phospho-D-ribosylamino)pyrimidin-4(3H)-one. GTP + 4 H2O <=> Formate + 2,5-Diamino-6-(5-phospho-D-ribosylamino)pyrimidin-4(3H)-one + 2 Orthophosphate (R00425, EC 3.5.4.25). Catalysed by GTP cyclohydrolase II: ribA (V6L78_06860); 3,4-dihydroxy 2-butanone 4-phosphate synthase / GTP cyclohydrolase II: ribBA (V6L78_06835).
2. 2,5-Diamino-6-(5-phospho-D-ribosylamino)pyrimidin-4(3H)-one <=> 5-Amino-6-(5'-phosphoribosylamino)uracil. 2,5-Diamino-6-(5-phospho-D-ribosylamino)pyrimidin-4(3H)-one + H2O <=> 5-Amino-6-(5'-phosphoribosylamino)uracil + Ammonia (R03459, EC 3.5.4.26). Catalysed by diaminohydroxyphosphoribosylaminopyrimidine deaminase / 5-amino-6-(5-phosphoribosylamino)uracil reductase: ribD (V6L78_06825).
3. 5-Amino-6-(5'-phosphoribosylamino)uracil <=> 5-Amino-6-(5'-phospho-D-ribitylamino)uracil. 5-Amino-6-(5'-phospho-D-ribitylamino)uracil + NADP+ <=> 5-Amino-6-(5'-phosphoribosylamino)uracil + NADPH + H+ (R03458, EC 1.1.1.193). Catalysed by diaminohydroxyphosphoribosylaminopyrimidine deaminase / 5-amino-6-(5-phosphoribosylamino)uracil reductase: ribD.
4. 5-Amino-6-(5'-phospho-D-ribitylamino)uracil <=> 5-Amino-6-(1-D-ribitylamino)uracil. 5-Amino-6-(5'-phospho-D-ribitylamino)uracil + H2O <=> 5-Amino-6-(1-D-ribitylamino)uracil + Orthophosphate (R07280, EC 3.1.3.104). Catalysed by FMN hydrolase / 5-amino-6-(5-phospho-D-ribitylamino)uracil phosphatase: V6L78_04280.
5. New starting compound: D-Ribulose 5-phosphate <=> L-3,4-Dihydroxybutan-2-one 4-phosphate. D-Ribulose 5-phosphate <=> L-3,4-Dihydroxybutan-2-one 4-phosphate + Formate (R07281, EC 4.1.99.12). Catalysed by 3,4-dihydroxy 2-butanone 4-phosphate synthase / GTP cyclohydrolase II: ribBA.
6. 5-Amino-6-(1-D-ribitylamino)uracil + L-3,4-Dihydroxybutan-2-one 4-phosphate <=> 6,7-Dimethyl-8-(D-ribityl)lumazine. 5-Amino-6-(1-D-ribitylamino)uracil + L-3,4-Dihydroxybutan-2-one 4-phosphate <=> 6,7-Dimethyl-8-(D-ribityl)lumazine + 2 H2O + Orthophosphate (R04457, EC 2.5.1.78). Catalysed by 6,7-dimethyl-8-ribityllumazine synthase: ribE (V6L78_06840), V6L78_10745.
7. 6,7-Dimethyl-8-(D-ribityl)lumazine <=> Riboflavin. 2 6,7-Dimethyl-8-(D-ribityl)lumazine <=> Riboflavin + 5-Amino-6-(1-D-ribitylamino)uracil (R00066, EC 2.5.1.9). Catalysed by riboflavin synthase: V6L78_06830.
8. Riboflavin <=> FMN. ATP + Riboflavin <=> ADP + FMN (R00549, EC 2.7.1.26). Catalysed by riboflavin kinase / FMN adenylyltransferase: ribF (V6L78_30795).
9. FMN <=> FAD. ATP + FMN <=> Diphosphate + FAD (R00161, EC 2.7.7.2). Catalysed by riboflavin kinase / FMN adenylyltransferase: ribF.

Histidine biosynthesis, PRPP => histidine (module M00026, complete in this genome):
1. 5-Phospho-alpha-D-ribose 1-diphosphate <=> 1-(5-Phospho-D-ribosyl)-ATP. 1-(5-Phospho-D-ribosyl)-ATP + Diphosphate <=> ATP + 5-Phospho-alpha-D-ribose 1-diphosphate (R01071, EC 2.4.2.17). Catalysed by ATP phosphoribosyltransferase: hisG (V6L78_30100); ATP phosphoribosyltransferase regulatory subunit: V6L78_00765.
2. 1-(5-Phospho-D-ribosyl)-ATP <=> Phosphoribosyl-AMP. 1-(5-Phospho-D-ribosyl)-ATP + H2O <=> Phosphoribosyl-AMP + Diphosphate (R04035, EC 3.6.1.31). Catalysed by phosphoribosyl-ATP pyrophosphohydrolase: V6L78_01445.
3. Phosphoribosyl-AMP <=> 5-(5-Phospho-D-ribosylaminoformimino)-1-(5-phosphoribosyl)-imidazole-4-carboxamide. Phosphoribosyl-AMP + H2O <=> 5-(5-Phospho-D-ribosylaminoformimino)-1-(5-phosphoribosyl)-imidazole-4-carboxamide (R04037, EC 3.5.4.19). Catalysed by phosphoribosyl-AMP cyclohydrolase: hisI (V6L78_01440), hisI (V6L78_03540).
4. 5-(5-Phospho-D-ribosylaminoformimino)-1-(5-phosphoribosyl)-imidazole-4-carboxamide <=> N-(5'-Phospho-D-1'-ribulosylformimino)-5-amino-1-(5''-phospho-D-ribosyl)-4-imidazolecarboxamide (R04640, EC 5.3.1.16). Catalysed by phosphoribosylformimino-5-aminoimidazole carboxamide ribotide isomerase: hisA (V6L78_01725).
5. N-(5'-Phospho-D-1'-ribulosylformimino)-5-amino-1-(5''-phospho-D-ribosyl)-4-imidazolecarboxamide <=> D-erythro-1-(Imidazol-4-yl)glycerol 3-phosphate. N-(5'-Phospho-D-1'-ribulosylformimino)-5-amino-1-(5''-phospho-D-ribosyl)-4-imidazolecarboxamide + L-Glutamine <=> D-erythro-1-(Imidazol-4-yl)glycerol 3-phosphate + 1-(5'-Phosphoribosyl)-5-amino-4-imidazolecarboxamide + L-Glutamate (R04558, EC 4.3.2.10). Catalysed by imidazole glycerol-phosphate synthase subunit HisF: hisF (V6L78_01720); imidazole glycerol-phosphate synthase subunit HisH: hisH (V6L78_01735).
6. D-erythro-1-(Imidazol-4-yl)glycerol 3-phosphate <=> 3-(Imidazol-4-yl)-2-oxopropyl phosphate. D-erythro-1-(Imidazol-4-yl)glycerol 3-phosphate <=> 3-(Imidazol-4-yl)-2-oxopropyl phosphate + H2O (R03457, EC 4.2.1.19). Catalysed by imidazoleglycerol-phosphate dehydratase: hisB (V6L78_01740).
7. 3-(Imidazol-4-yl)-2-oxopropyl phosphate <=> L-Histidinol phosphate. L-Histidinol phosphate + 2-Oxoglutarate <=> 3-(Imidazol-4-yl)-2-oxopropyl phosphate + L-Glutamate (R03243, EC 2.6.1.9). Catalysed by histidinol-phosphate aminotransferase: V6L78_08865, hisC (V6L78_25865), hisC (V6L78_30090).
8. L-Histidinol phosphate <=> L-Histidinol. Reaction R03013. No gene is listed for this step.
9. L-Histidinol <=> L-Histidinal. L-Histidinol + NAD+ <=> L-Histidinal + NADH + H+ (R03012, EC 1.1.1.23). Catalysed by histidinol dehydrogenase: hisD (V6L78_30095).
10. L-Histidinal <=> L-Histidine. L-Histidinal + H2O + NAD+ <=> L-Histidine + NADH + H+ (R01163, EC 1.1.1.23). Catalysed by histidinol dehydrogenase: hisD.

Leucine degradation, leucine => acetoacetate + acetyl-CoA (module M00036, complete in this genome):
1. L-Leucine <=> 4-Methyl-2-oxopentanoate. L-Leucine + 2-Oxoglutarate <=> 4-Methyl-2-oxopentanoate + L-Glutamate (R01090, EC 2.6.1.42). Catalysed by branched-chain amino acid aminotransferase: V6L78_14785.
2. 4-Methyl-2-oxopentanoate + Enzyme N6-(lipoyl)lysine => [Dihydrolipoyllysine-residue (2-methylpropanoyl)transferase] S-(3-methylbutanoyl)dihydrolipoyllysine. 4-Methyl-2-oxopentanoate + Thiamin diphosphate <=> 3-Methyl-1-hydroxybutyl-ThPP + CO2 (R07601, EC 1.2.4.4). Catalysed by 2-oxoisovalerate dehydrogenase E1 component subunit alpha: V6L78_14805; 2-oxoisovalerate dehydrogenase E1 component subunit beta: V6L78_14800. Then: 3-Methyl-1-hydroxybutyl-ThPP + Enzyme N6-(lipoyl)lysine <=> [Dihydrolipoyllysine-residue (2-methylpropanoyl)transferase] S-(3-methylbutanoyl)dihydrolipoyllysine + Thiamin diphosphate (R07602, EC 1.2.4.4). Catalysed by 2-oxoisovalerate dehydrogenase E1 component subunit alpha: V6L78_14805; 2-oxoisovalerate dehydrogenase E1 component subunit beta: V6L78_14800.
3. [Dihydrolipoyllysine-residue (2-methylpropanoyl)transferase] S-(3-methylbutanoyl)dihydrolipoyllysine <=> 3-Methylbutanoyl-CoA + Enzyme N6-(dihydrolipoyl)lysine. 3-Methylbutanoyl-CoA + Enzyme N6-(dihydrolipoyl)lysine <=> CoA + [Dihydrolipoyllysine-residue (2-methylpropanoyl)transferase] S-(3-methylbutanoyl)dihydrolipoyllysine (R04097, EC 2.3.1.168). Catalysed by 2-oxoisovalerate dehydrogenase E2 component (dihydrolipoyl transacylase): V6L78_14795.
4. Enzyme N6-(dihydrolipoyl)lysine <=> Enzyme N6-(lipoyl)lysine. Reaction R07618 (lpdA), as in step 6 of module M00009.
5. From the product of step 3: 3-Methylbutanoyl-CoA <=> 3-Methylcrotonyl-CoA. 3-Methylbutanoyl-CoA + FAD <=> 3-Methylcrotonyl-CoA + FADH2 (R04095, EC 1.3.8.4, 1.3.8.7). Catalysed by acyl-CoA dehydrogenase: V6L78_11625, V6L78_15300, V6L78_17485, V6L78_22985; isovaleryl-CoA dehydrogenase: V6L78_15270.
6. 3-Methylcrotonyl-CoA <=> 3-Methylglutaconyl-CoA. ATP + 3-Methylcrotonyl-CoA + HCO3- <=> ADP + Orthophosphate + 3-Methylglutaconyl-CoA (R04138, EC 6.4.1.4). Catalysed by 3-methylcrotonyl-CoA carboxylase alpha subunit: V6L78_15255; 3-methylcrotonyl-CoA carboxylase beta subunit: V6L78_15265.
7. 3-Methylglutaconyl-CoA <=> (S)-3-Hydroxy-3-methylglutaryl-CoA. (S)-3-Hydroxy-3-methylglutaryl-CoA <=> 3-Methylglutaconyl-CoA + H2O (R02085, EC 4.2.1.18). Catalysed by methylglutaconyl-CoA hydratase: V6L78_15260.
8. (S)-3-Hydroxy-3-methylglutaryl-CoA <=> Acetoacetate. (S)-3-Hydroxy-3-methylglutaryl-CoA <=> Acetyl-CoA + Acetoacetate (R01360, EC 4.1.3.4). Catalysed by hydroxymethylglutaryl-CoA lyase: V6L78_15285, V6L78_22335, V6L78_22885, V6L78_27290.

Ubiquinone biosynthesis, prokaryotes, chorismate (+ polyprenyl-PP) => ubiquinol (module M00117, complete in this genome):
1. Chorismate <=> 4-Hydroxybenzoate. 4-Hydroxybenzoate + Pyruvate <=> Chorismate (R01302, EC 4.1.3.40). Catalysed by chorismate lyase: V6L78_03840.
2. 4-Hydroxybenzoate + all-trans-Polyprenyl diphosphate <=> 4-Hydroxy-3-polyprenylbenzoate. all-trans-Polyprenyl diphosphate + 4-Hydroxybenzoate <=> 4-Hydroxy-3-polyprenylbenzoate + Diphosphate (R05000, EC 2.5.1.39). Catalysed by 4-hydroxybenzoate polyprenyltransferase: ubiA (V6L78_03835).
3. 4-Hydroxy-3-polyprenylbenzoate <=> 2-Polyprenylphenol. 2-Polyprenylphenol + CO2 <=> 4-Hydroxy-3-polyprenylbenzoate (R04985, EC 4.1.1.98). Catalysed by 4-hydroxy-3-polyprenylbenzoate decarboxylase: ubiD (V6L78_04530); flavin prenyltransferase: ubiX (V6L78_07045).
4. 2-Polyprenylphenol <=> 2-Polyprenyl-6-hydroxyphenol. 2-Polyprenylphenol + NADPH + H+ + Oxygen <=> 2-Polyprenyl-6-hydroxyphenol + NADP+ + H2O (R08768, EC 1.14.13.240). Catalysed by 2-polyprenylphenol 6-hydroxylase: V6L78_04635.
5. 2-Polyprenyl-6-hydroxyphenol <=> 2-Polyprenyl-6-methoxyphenol. 2-Polyprenyl-6-hydroxyphenol + S-Adenosyl-L-methionine <=> 2-Polyprenyl-6-methoxyphenol + S-Adenosyl-L-homocysteine (R08769, EC 2.1.1.222). Catalysed by 2-polyprenyl-6-hydroxyphenyl methylase / 3-demethylubiquinone-9 3-methyltransferase: ubiG (V6L78_25895).
6. 2-Polyprenyl-6-methoxyphenol <=> 2-Methoxy-6-all-trans-polyprenyl-1,4-benzoquinol. 2-Polyprenyl-6-methoxyphenol + Oxygen <=> 2-Methoxy-6-all-trans-polyprenyl-1,4-benzoquinol + H2O (R12658, EC 1.14.13.-). Catalysed by 2-octaprenyl-6-methoxyphenol hydroxylase: ubiH (V6L78_04625).
7. 2-Methoxy-6-all-trans-polyprenyl-1,4-benzoquinol <=> 5-Methoxy-2-methyl-3-(all-trans-polyprenyl)benzene-1,4-diol. S-Adenosyl-L-methionine + 2-Methoxy-6-all-trans-polyprenyl-1,4-benzoquinol <=> S-Adenosyl-L-homocysteine + 5-Methoxy-2-methyl-3-(all-trans-polyprenyl)benzene-1,4-diol (R09737, EC 2.1.1.201). Catalysed by demethylmenaquinone methyltransferase / 2-methoxy-6-polyprenyl-1,4-benzoquinol methylase: ubiE (V6L78_01425).
8. 5-Methoxy-2-methyl-3-(all-trans-polyprenyl)benzene-1,4-diol <=> 3-Demethylubiquinol. 5-Methoxy-2-methyl-3-(all-trans-polyprenyl)benzene-1,4-diol + Reduced acceptor + Oxygen <=> 3-Demethylubiquinol + Acceptor + H2O (R12067, EC 1.14.99.60). Catalysed by 3-demethoxyubiquinol 3-hydroxylase: coq7 (V6L78_06380).
9. 3-Demethylubiquinol <=> Ubiquinol. S-Adenosyl-L-methionine + 3-Demethylubiquinol <=> S-Adenosyl-L-homocysteine + Ubiquinol (R12657, EC 2.1.1.64). Catalysed by 2-polyprenyl-6-hydroxyphenyl methylase / 3-demethylubiquinone-9 3-methyltransferase: ubiG.

Lysine degradation, bacteria, L-lysine => glutarate => succinate/acetyl-CoA (module M00957, complete in this genome):
1. L-Lysine <=> 5-Aminopentanamide. L-Lysine + Oxygen <=> 5-Aminopentanamide + CO2 + H2O (R00449, EC 1.13.12.2). Catalysed by lysine 2-monooxygenase: V6L78_06045.
2. 5-Aminopentanamide <=> 5-Aminopentanoate. 5-Aminopentanamide + H2O <=> 5-Aminopentanoate + Ammonia (R02273, EC 3.5.1.30). Catalysed by 5-aminopentanamidase: V6L78_06040.
3. 5-Aminopentanoate <=> 5-Oxopentanoate. 5-Aminopentanoate + 2-Oxoglutarate <=> 5-Oxopentanoate + L-Glutamate (R02274, EC 2.6.1.48). Catalysed by 4-aminobutyrate aminotransferase / (S)-3-amino-2-methylpropionate transaminase / 5-aminovalerate transaminase: gabT (V6L78_22530), V6L78_28985; 5-aminovalerate/4-aminobutyrate aminotransferase: gabT (V6L78_02445).
4. 5-Oxopentanoate <=> Glutarate. 5-Oxopentanoate + NAD+ + H2O <=> Glutarate + NADH + H+ (R02401, EC 1.2.1.20). Catalysed by succinate-semialdehyde dehydrogenase / glutarate-semialdehyde dehydrogenase: gabD (V6L78_02450), V6L78_20065.
5. Glutarate + 2-Oxoglutarate <=> (S)-2-Hydroxyglutarate + Succinate. Reaction R12216. No gene is listed for this step.
6. (S)-2-Hydroxyglutarate <=> 2-Oxoglutarate. Reaction R12217. No gene is listed for this step.
7. From the product of step 4: Glutarate <=> Glutaryl-CoA. Glutarate + Succinyl-CoA <=> Glutaryl-CoA + Succinate (R13035, EC 2.8.3.-). Catalysed by glutaryl-CoA transferase: V6L78_02710, V6L78_13315.
8. Glutaryl-CoA <=> Crotonoyl-CoA. Glutaryl-CoA + Electron-transferring flavoprotein <=> Crotonoyl-CoA + Reduced electron-transferring flavoprotein + CO2 (R02488, EC 1.3.8.6). Catalysed by glutaryl-CoA dehydrogenase: V6L78_02715.
9. Crotonoyl-CoA <=> (S)-3-Hydroxybutanoyl-CoA. Reaction R03026 (V6L78_13305, V6L78_18745, V6L78_11190, fadB), as in step 26 of module M00087.
10. (S)-3-Hydroxybutanoyl-CoA <=> Acetoacetyl-CoA. Reaction R01975 (V6L78_11190, fadB), as in step 27 of module M00087.
11. Acetoacetyl-CoA <=> Acetyl-CoA. Reaction R00238 (V6L78_00135, V6L78_11185, V6L78_17235, V6L78_18735, V6L78_23250, V6L78_13235, fadA), as in step 28 of module M00087.

Methylcitrate cycle (module M00982, complete in this genome):
1. Oxaloacetate + Propanoyl-CoA <=> 2-Methylcitrate. 2-Methylcitrate + CoA <=> Propanoyl-CoA + Oxaloacetate + H2O (R00931, EC 2.3.3.5). Catalysed by 2-methylcitrate synthase: prpC.
2. 2-Methylcitrate <=> 2-Methyl-trans-aconitate. 2-Methylcitrate <=> 2-Methyl-trans-aconitate + H2O (R11263, EC 4.2.1.117). Catalysed by 2-methylcitrate dehydratase (2-methyl-trans-aconitate forming): acnD (V6L78_11340).
3. 2-Methyl-trans-aconitate <=> (Z)-But-2-ene-1,2,3-tricarboxylate (R11264, EC 5.3.3.-). Catalysed by 2-methylaconitate isomerase: prpF (V6L78_11345).
Alternative to steps 2-3: 2-Methylcitrate <=> (Z)-But-2-ene-1,2,3-tricarboxylate. 2-Methylcitrate <=> (Z)-But-2-ene-1,2,3-tricarboxylate + H2O (R04424, EC 4.2.1.79). Catalysed by 2-methylcitrate dehydratase: prpD (V6L78_11350).
4. (Z)-But-2-ene-1,2,3-tricarboxylate <=> (2S,3R)-3-Hydroxybutane-1,2,3-tricarboxylate. (2S,3R)-3-Hydroxybutane-1,2,3-tricarboxylate <=> (Z)-But-2-ene-1,2,3-tricarboxylate + H2O (R04425, EC 4.2.1.99). Catalysed by aconitate hydratase 2 / 2-methylisocitrate dehydratase: acnB; aconitate hydratase A / 2-methylisocitrate dehydratase: acnA.
5. (2S,3R)-3-Hydroxybutane-1,2,3-tricarboxylate <=> Succinate. (2S,3R)-3-Hydroxybutane-1,2,3-tricarboxylate <=> Pyruvate + Succinate (R00409, EC 4.1.3.30). Catalysed by isocitrate/methylisocitrate lyase: aceA (V6L78_15860); methylisocitrate lyase: prpB (V6L78_11330).
6. Succinate <=> Fumarate. Reaction R02164 (sdhA, V6L78_25050, sdhC, sdhD), as in step 8 of module M00009.
7. Fumarate <=> (S)-Malate. Reaction R01082 (V6L78_09690, V6L78_13245, V6L78_30205), as in step 9 of module M00009.
8. (S)-Malate <=> Oxaloacetate. Reaction R00361 (mqo), as in step 10 of module M00009.

Deoxyribonucleotide biosynthesis, ADP/GDP/CDP/UDP => dATP/dGTP/dCTP/dUTP (module M00053, complete in this genome):
1. ADP <=> dADP. dADP + Thioredoxin disulfide + H2O <=> Thioredoxin + ADP (R02017, EC 1.17.4.1). Catalysed by ribonucleoside-diphosphate reductase alpha chain: V6L78_10870; ribonucleoside-diphosphate reductase beta chain: V6L78_10655, V6L78_20490.
2. dADP <=> dATP. ATP + dADP <=> ADP + dATP (R01137, EC 2.7.4.6). Catalysed by nucleoside-diphosphate kinase: ndk (V6L78_09140).
3. New starting compound: GDP <=> dGDP. dGDP + Thioredoxin disulfide + H2O <=> GDP + Thioredoxin (R02019, EC 1.17.4.1). Catalysed by ribonucleoside-diphosphate reductase alpha chain: V6L78_10870; ribonucleoside-diphosphate reductase beta chain: V6L78_10655, V6L78_20490.
4. dGDP <=> dGTP. ATP + dGDP <=> ADP + dGTP (R01857, EC 2.7.4.6). Catalysed by nucleoside-diphosphate kinase: ndk.
5. New starting compound: CDP <=> dCDP. dCDP + Thioredoxin disulfide + H2O <=> Thioredoxin + CDP (R02024, EC 1.17.4.1). Catalysed by ribonucleoside-diphosphate reductase alpha chain: V6L78_10870; ribonucleoside-diphosphate reductase beta chain: V6L78_10655, V6L78_20490.
6. dCDP <=> dCTP. ATP + dCDP <=> ADP + dCTP (R02326, EC 2.7.4.6). Catalysed by nucleoside-diphosphate kinase: ndk.
7. New starting compound: UDP <=> dUDP. dUDP + Thioredoxin disulfide + H2O <=> Thioredoxin + UDP (R02018, EC 1.17.4.1). Catalysed by ribonucleoside-diphosphate reductase alpha chain: V6L78_10870; ribonucleoside-diphosphate reductase beta chain: V6L78_10655, V6L78_20490.
8. dUDP <=> dUTP. ATP + dUDP <=> ADP + dUTP (R02331, EC 2.7.4.6). Catalysed by nucleoside-diphosphate kinase: ndk.

Gluconeogenesis, oxaloacetate => fructose-6P (module M00003, complete in this genome):
1. Oxaloacetate <=> Phosphoenolpyruvate. ATP + Oxaloacetate <=> ADP + Phosphoenolpyruvate + CO2 (R00341, EC 4.1.1.49). Catalysed by phosphoenolpyruvate carboxykinase (ATP): V6L78_02100.
2. Phosphoenolpyruvate <=> 2-Phospho-D-glycerate. 2-Phospho-D-glycerate <=> Phosphoenolpyruvate + H2O (R00658, EC 4.2.1.11). Catalysed by enolase 1/2/3: eno (V6L78_27930).
3. 2-Phospho-D-glycerate <=> 3-Phospho-D-glycerate (R01518, EC 5.4.2.12). Catalysed by 2,3-bisphosphoglycerate-independent phosphoglycerate mutase: gpmI (V6L78_01685).
4. 3-Phospho-D-glycerate <=> 3-Phospho-D-glyceroyl phosphate. ATP + 3-Phospho-D-glycerate <=> ADP + 3-Phospho-D-glyceroyl phosphate (R01512, EC 2.7.2.3). Catalysed by phosphoglycerate kinase: V6L78_05505.
5. 3-Phospho-D-glyceroyl phosphate <=> D-Glyceraldehyde 3-phosphate. D-Glyceraldehyde 3-phosphate + Orthophosphate + NAD+ <=> 3-Phospho-D-glyceroyl phosphate + NADH + H+ (R01061, EC 1.2.1.12). Catalysed by glyceraldehyde 3-phosphate dehydrogenase (phosphorylating): gap (V6L78_09630), V6L78_26175.
6. D-Glyceraldehyde 3-phosphate <=> Glycerone phosphate (R01015, EC 5.3.1.1). Catalysed by triosephosphate isomerase (TIM): tpiA (V6L78_08215).
7. Glycerone phosphate + D-Glyceraldehyde 3-phosphate <=> D-Fructose 1,6-bisphosphate. D-Fructose 1,6-bisphosphate <=> Glycerone phosphate + D-Glyceraldehyde 3-phosphate (R01068, EC 4.1.2.13). Catalysed by fructose-bisphosphate aldolase, class II: fba (V6L78_05520).
8. D-Fructose 1,6-bisphosphate <=> D-Fructose 6-phosphate. D-Fructose 1,6-bisphosphate + H2O <=> D-Fructose 6-phosphate + Orthophosphate (R00762, EC 3.1.3.11). Catalysed by fructose-1,6-bisphosphatase I: V6L78_01600.

Siroheme biosynthesis, glutamyl-tRNA => siroheme (module M00846, complete in this genome):
1. L-Glutamyl-tRNA(Glu) <=> (S)-4-Amino-5-oxopentanoate. Reaction R04109 (hemA), as in step 2 of module M00121.
2. (S)-4-Amino-5-oxopentanoate <=> 5-Aminolevulinate. Reaction R02272 (hemL), as in step 3 of module M00121.
3. 5-Aminolevulinate <=> Porphobilinogen. Reaction R00036 (hemB), as in step 4 of module M00121.
4. Porphobilinogen <=> Hydroxymethylbilane. Reaction R00084 (hemC), as in step 5 of module M00121.
5. Hydroxymethylbilane <=> Uroporphyrinogen III. Reaction R03165 (V6L78_04360), as in step 6 of module M00121.
6. Uroporphyrinogen III <=> Precorrin 2. 2 S-Adenosyl-L-methionine + Uroporphyrinogen III <=> 2 S-Adenosyl-L-homocysteine + Precorrin 2 (R03194, EC 2.1.1.107). Catalysed by uroporphyrin-III C-methyltransferase / precorrin-2 dehydrogenase / sirohydrochlorin ferrochelatase: cysG (V6L78_15965); uroporphyrin-III C-methyltransferase: cobA (V6L78_11435); uroporphyrin-III C-methyltransferase: V6L78_04365.
7. Precorrin 2 <=> Sirohydrochlorin. Precorrin 2 + NAD+ <=> Sirohydrochlorin + NADH + H+ (R03947, EC 1.3.1.76). Catalysed by uroporphyrin-III C-methyltransferase / precorrin-2 dehydrogenase / sirohydrochlorin ferrochelatase: cysG.
8. Sirohydrochlorin <=> Siroheme. Siroheme + 2 H+ <=> Fe2+ + Sirohydrochlorin (R02864, EC 4.99.1.4). Catalysed by uroporphyrin-III C-methyltransferase / precorrin-2 dehydrogenase / sirohydrochlorin ferrochelatase: cysG.

PreQ1 biosynthesis, GTP => 7-Aminomethyl-7-deazaguanine (module M00988, complete in this genome):
1. GTP <=> Formamidopyrimidine nucleoside triphosphate. Reaction R00428 (folE, folE2), as in step 1 of module M00126.
2. Formamidopyrimidine nucleoside triphosphate <=> 2,5-Diaminopyrimidine nucleoside triphosphate. Reaction R05046 (folE, folE2), as in step 2 of module M00126.
3. 2,5-Diaminopyrimidine nucleoside triphosphate <=> 2,5-Diamino-6-(5'-triphosphoryl-3',4'-trihydroxy-2'-oxopentyl)-amino-4-oxopyrimidine. Reaction R05048 (folE, folE2), as in step 3 of module M00126.
4. 2,5-Diamino-6-(5'-triphosphoryl-3',4'-trihydroxy-2'-oxopentyl)-amino-4-oxopyrimidine <=> 7,8-Dihydroneopterin 3'-triphosphate. Reaction R04639 (folE, folE2), as in step 4 of module M00126.
